Lactobacillus sakei subsp. sakei DSM 20017 = JCM 1157 (Tjmoutinho/Lactobacillus): Fatty acid biosynthesis
Organism: Latilactobacillus sakei subsp. sakei DSM 20017 = JCM 1157
18 reactions and 4 genes.
The model file names no subsystems; reactions are grouped by the subsystem or pathway that their identifiers have in BiGG, VMH, KEGG or MetaCyc, so a group may be only a fragment of its pathway.

- NADH + 2 H+ + (2E)-Dodecenoyl-[acp] -> NAD + Dodecanoyl-ACP in the cytosol. Dodecanoyl-[acyl-carrier protein]:malonyl-CoA C-acyltransferase(decarboxylating, oxoacyl- and enoyl-reducing) (EC 1.3.1.9, 2.3.1.86), encoded by 1423833_._3_._peg_._274.
- Dodecanoyl-ACP + Malonyl-acyl-carrierprotein- -> CO2 + 3-oxotetradecanoyl-acp + ACP in the cytosol. dodecanoyl-[acyl-carrier-protein]:malonyl-[acyl-carrier-protein] C-acyltransferase (decarboxylating) (EC 2.3.1.179, 2.3.1.180, 2.3.1.41), encoded by 1423833_._3_._peg_._264 and 1423833_._3_._peg_._268.
- CoA + H+ + hexadecanoyl-acp <-> Palmitoyl-CoA + ACP in the cytosol. [Acyl-carrier-protein] acetyltransferase, encoded by 1423833_._3_._peg_._266.
- H+ + Malonyl-CoA + ACP <-> CoA + Malonyl-acyl-carrierprotein- in the cytosol. Malonyl-CoA:[acyl-carrier-protein] S-malonyltransferase (EC 2.3.1.39, 2.3.1.85, 2.3.1.86), encoded by 1423833_._3_._peg_._266.
- Butyryl-ACP + Malonyl-acyl-carrierprotein- -> CO2 + 3-Oxohexanoyl-[acp] + ACP in the cytosol. butyryl-[acyl-carrier protein]:malonyl-[acyl-carrier-protein] C-acyltransferase (decarboxylating) (EC 2.3.1.179, 2.3.1.180, 2.3.1.41), encoded by 1423833_._3_._peg_._264 and 1423833_._3_._peg_._268.
- Acetyl-CoA + ACP <-> CoA + Acetyl-ACP in the cytosol. acetyl-CoA:[acyl-carrier-protein] S-acetyltransferase (EC 2.3.1.179, 2.3.1.180, 2.3.1.38), encoded by 1423833_._3_._peg_._264 and 1423833_._3_._peg_._268.
- Malonyl-acyl-carrierprotein- + Acetyl-ACP -> CO2 + Acetoacetyl-ACP + ACP in the cytosol. Acyl-[acyl-carrier-protein]:malonyl-[acyl-carrier-protein] C-acyltransferase (decarboxylating) (EC 2.3.1.179, 2.3.1.180, 2.3.1.41), encoded by 1423833_._3_._peg_._264 and 1423833_._3_._peg_._268.
- H+ + Hexanoyl-ACP + Malonyl-acyl-carrierprotein- -> CO2 + 3-oxooctanoyl-acp + ACP in the cytosol. hexanoyl-[acyl-carrier protein]:malonyl-[acyl-carrier-protein] C-acyltransferase (decarboxylating) (EC 2.3.1.179, 2.3.1.180, 2.3.1.41), encoded by 1423833_._3_._peg_._264 and 1423833_._3_._peg_._268.
- Decanoyl-ACP + Malonyl-acyl-carrierprotein- -> CO2 + 3-oxododecanoyl-acp + ACP in the cytosol. Decanoyl-[acyl-carrier protein]:malonyl-[acyl-carrier-protein] C-acyltransferase (decarboxylating) (EC 2.3.1.179, 2.3.1.180, 2.3.1.41), encoded by 1423833_._3_._peg_._264 and 1423833_._3_._peg_._268.
- Myristoyl-ACP + Malonyl-acyl-carrierprotein- -> CO2 + 3-oxohexadecanoyl-acp + ACP in the cytosol. Tetradecanoyl-[acyl-carrier protein]:malonyl-[acyl-carrier-protein] C-acyltransferase (decarboxylating) (EC 2.3.1.179, 2.3.1.180, 2.3.1.41), encoded by 1423833_._3_._peg_._264 and 1423833_._3_._peg_._268.
- Octanoyl-ACP + Malonyl-acyl-carrierprotein- -> CO2 + 3-oxodecanoyl-acp + ACP in the cytosol. Octanoyl-[acyl-carrier protein]:malonyl-[acyl-carrier-protein] C-acyltransferase (decarboxylating) (EC 2.3.1.179, 2.3.1.180, 2.3.1.41), encoded by 1423833_._3_._peg_._264 and 1423833_._3_._peg_._268.
- NADH + 2 H+ + (2E)-Decenoyl-[acp] -> NAD + Decanoyl-ACP in the cytosol. Decanoyl-[acyl-carrier protein]:malonyl-CoA C-acyltransferase(decarboxylating, oxoacyl- and enoyl-reducing) (EC 1.3.1.9, 2.3.1.86), encoded by 1423833_._3_._peg_._274.
- NADH + 2 H+ + But-2-enoyl-[acyl-carrier protein] -> NAD + Butyryl-ACP in the cytosol. Butyryl-[acyl-carrier protein]:malonyl-CoA C-acyltransferase(decarboxylating, oxoacyl- and enoyl-reducing) (EC 1.3.1.9, 2.3.1.86), encoded by 1423833_._3_._peg_._274.
- NADH + H+ + (2E)-Octadecenoyl-[acp] <-> NAD + Stearoyl-[acyl-carrier protein] in the cytosol. rxn07579 (EC 1.3.1.-, 1.3.1.9), encoded by 1423833_._3_._peg_._274.
- NADH + H+ + (2E)-Octenoyl-[acp] -> NAD + Octanoyl-ACP in the cytosol. Octanoyl-[acyl-carrier protein]:malonyl-CoA C-acyltransferase(decarboxylating, oxoacyl- and enoyl-reducing) (EC 1.3.1.9, 2.3.1.86), encoded by 1423833_._3_._peg_._274.
- NADH + H+ + (2E)-Hexadecenoyl-[acp] -> NAD + hexadecanoyl-acp in the cytosol. Hexadecanoyl-[acyl-carrier protein]:malonyl-CoA C-acyltransferase(decarboxylating, oxoacyl- and enoyl-reducing) (EC 1.3.1.9, 2.3.1.86), encoded by 1423833_._3_._peg_._274.
- NADH + 2 H+ + (2E)-Tetradecenoyl-[acp] -> NAD + Myristoyl-ACP in the cytosol. Tetradecanoyl-[acyl-carrier protein]:malonyl-CoA C-acyltransferase(decarboxylating, oxoacyl- and enoyl-reducing) (EC 1.3.1.9, 2.3.1.86), encoded by 1423833_._3_._peg_._274.
- NADH + H+ + (2E)-Hexenoyl-[acp] -> NAD + Hexanoyl-ACP in the cytosol. Hexanoyl-[acyl-carrier protein]:malonyl-CoA C-acyltransferase(decarboxylating, oxoacyl- and enoyl-reducing) (EC 1.3.1.9, 2.3.1.86), encoded by 1423833_._3_._peg_._274.